AalgeraePRA339 (maureencarey/paradigm): Reactions with no subsystem
Organism: an organism or community that the file does not name
66 reactions and 23 genes.

- Ceramide 1 Sphinganinen C240 + H+ + NADPH + O2 -> Ceramide 2 Phytosphingosinen C240 + H2O + NADP+ in the cytosol. Ceramide 1 hydroxylase  24C, encoded by H312_02189-t26_1-p1.
- Ceramide 1 Sphinganinen C260 + H+ + NADPH + O2 -> Ceramide 2 Phytosphingosinen C260 + H2O + NADP+ in the cytosol. Ceramide 1 hydroxylase  26C, encoded by H312_02189-t26_1-p1.
- 6 CoA + 6 H2O + 6 NAD+ + NADPH + 6 O2 + Tetradecenoyl-CoA (n-C14:1CoA) -> 7 Acetyl-CoA + 6 Hydrogen peroxide + 5 H+ + 6 NADH + NADP+ in the cytosol. Fatty acid oxidation, encoded by H312_02759-t26_1-p1.
- Acetyl-CoA + All-trans-Retinol -> CoA + All-trans-Retinyl acetate in the cytosol. Acetyl-CoA:retinol O-acyltransferase, encoded by H312_00374-t26_1-p1.
- Acetyl-CoA + Glycine -> L-2-Amino-3-oxobutanoate + CoA + H+ in the cytosol. Acetyl-CoA:glycine C-acetyltransferase, encoded by H312_00283-t26_1-p1.
- 7 CoA + 7 H2O + Hexadecenoyl-CoA (n-C16:1CoA) + 7 NAD+ + 6 O2 -> 8 Acetyl-CoA + 6 Hydrogen peroxide + 7 H+ + 7 NADH in the cytosol. Fatty acid oxidation, encoded by H312_02759-t26_1-p1.
- 8 CoA + 8 H2O + 8 NAD+ + NADPH + 8 O2 + Octadecenoyl-CoA (n-C18:1CoA) -> 9 Acetyl-CoA + 8 Hydrogen peroxide + 7 H+ + 8 NADH + NADP+ in the cytosol. Fatty acid oxidation, encoded by H312_02759-t26_1-p1.
- GDP-D-mannose + alpha D mannosyl 2 beta D mannosyl diacetylchitobiosyldiphosphodolichol -> GDP + H+ + alpha D mannosyl 3 beta D mannosyl diacetylchitodiphosphodolichol in the cytosol. Glycolipid 1 2 alpha D mannosyltransferase  Golgi apparatus, encoded by H312_02868-t26_1-p1.
- GDP-D-mannose + alpha D mannosyl 3 beta D mannosyl diacetylchitodiphosphodolichol -> GDP + H+ + alpha D Mannosyl 4 beta D mannosyl diacetylchitobiosyldiphosphodolichol in the cytosol. Glycolipid 1 2 alpha D mannosyltransferase  Golgi apparatus, encoded by H312_02868-t26_1-p1.
- 8 CoA + 8 H2O + 8 NAD+ + 7 O2 + Octadecenoyl-CoA (n-C18:1CoA) -> 9 Acetyl-CoA + 7 Hydrogen peroxide + 8 H+ + 8 NADH in the cytosol. Fatty acid oxidation, encoded by H312_02759-t26_1-p1.
- 8 CoA + 8 H2O + 8 NAD+ + 2 NADPH + 8 O2 + Octadecynoyl CoA n C182CoA -> 9 Acetyl-CoA + 8 Hydrogen peroxide + 6 H+ + 8 NADH + 2 NADP+ in the cytosol. Fatty acid oxidation, encoded by H312_02759-t26_1-p1.
- 8 CoA + 8 H2O + 8 NAD+ + NADPH + 7 O2 + Octadecynoyl CoA n C182CoA -> 9 Acetyl-CoA + 7 Hydrogen peroxide + 7 H+ + 8 NADH + NADP+ in the cytosol. Fatty acid oxidation, encoded by H312_02759-t26_1-p1.
- 6 CoA + 6 H2O + 6 NAD+ + 5 O2 + Tetradecenoyl-CoA (n-C14:1CoA) -> 7 Acetyl-CoA + 5 Hydrogen peroxide + 6 H+ + 6 NADH in the cytosol. Fatty acid oxidation, encoded by H312_02759-t26_1-p1.
- 8 CoA + 8 H2O + 8 NAD+ + 6 O2 + Octadecynoyl CoA n C182CoA -> 9 Acetyl-CoA + 6 Hydrogen peroxide + 8 H+ + 8 NADH in the cytosol. Fatty acid oxidation, encoded by H312_02759-t26_1-p1.
- 2-Octaprenyl-6-hydroxyphenol (5 repeating units) + S-Adenosyl-L-methionine -> 2-Octaprenyl-6-methoxyphenol (5 repeating units) + S-Adenosyl-L-homocysteine + H+ in the cytosol. OHPHM6n, encoded by H312_00260-t26_1-p1.
- Oxidized ferredoxin + Glycolate -> Reduced ferredoxin + Glyoxylate in the cytosol. Glycolate dehydrogenase, encoded by H312_02003-t26_1-p1.
- Periplasmic lipid A binding protein + 1' Phosphoethanolamin lipidIVa -> 1' Phosphoethanolamin lipidIVa in the extracellular space. Phosphoethanolamine lipid IVa transport via vector periplasm to extracellular, encoded by H312_00831-t26_1-p1 or H312_03010-t26_1-p1 or H312_03637-t26_1-p1.
- Dolichyl phosphate D mannose -> Dolichol phosphate C15H27O4P + H+ + Mannan in the cytosol. Dolichyl phosphate mannose  protein mannosyltransferase  endoplasmic reticular, encoded by (H312_02386-t26_1-p1 and H312_02386-t26_1-p1) or H312_02386-t26_1-p1.
- 3-Phospho-D-glyceroyl phosphate + ADP -> 3-Phospho-D-glycerate + ATP in the cytosol. Phosphoglycerate kinase, chloroplast, encoded by H312_01407-t26_1-p1.
- ATP + GDP + H+ -> ADP + GTP in the cytosol. ATP:GDP phosphotransferase, mitochondria, encoded by H312_03331-t26_1-p1.
- Heme O C49H56FeN4O5 + NADH + O2 -> H2O + Heme A C49H55FeN4O6 + NAD+ in the cytosol. Heme O monooxygenase  mitochondrial, encoded by H312_02003-t26_1-p1.
- Acyl carrier protein + ATP + Octadecenoate (n-C18:1) -> AMP + H+ + Cis-octadec-11-enoyl-[acyl-carrier protein] (n-C18:1) + Diphosphate in the cytosol. Long-chain-fatty-acid-[acyl-carrier-protein] ligase (18:1(11Z)), encoded by H312_00407-t26_1-p1.
- 3 Oxohexacosyl CoA + CoA -> Acetyl-CoA + Tetracosanoyl CoA n C240CoA in the cytosol. Acetyl CoA acyltransferase  tetracosanoyl CoA   peroxisomal, encoded by H312_02759-t26_1-p1.
- 3 CoA + 3 H2O + 3 NAD+ + 3 O2 + Tetracosanoyl CoA n C240CoA -> 3 Acetyl-CoA + 3 Hydrogen peroxide + 3 H+ + 3 NADH + Stearoyl-CoA (n-C18:0CoA) in the cytosol. Fatty acid oxidation  tetradecansoyl CoA   peroxisomal, encoded by H312_02759-t26_1-p1.
- Acyl carrier protein + ATP + Octadecanoate (n-C18:0) -> AMP + H+ + Octadecanoyl-ACP (n-C18:0ACP) + Diphosphate in the cytosol. Long-chain-fatty-acid-[acyl-carrier-protein] ligase (18:0), encoded by H312_00407-t26_1-p1.
- 3-Oxohexanoyl-CoA + CoA -> Acetyl-CoA + Butanoyl-CoA in the cytosol. Butanoyl-CoA:acetyl-CoA C-butanoyltransferase, encoded by H312_02759-t26_1-p1.
- ATP + DGDP + H+ -> ADP + DGTP in the cytosol. ATP:dGDP phosphotransferase, mitochondria, encoded by H312_03331-t26_1-p1.
- H2O + Diphosphate -> 2 Phosphate in the cytosol. Inorganic diphosphatase, encoded by H312_00354-t26_1-p1.
- H2O + Diphosphate -> 2 Phosphate in the cytosol. Inorganic pyrophosphatase, encoded by H312_00354-t26_1-p1.
- Acetaldehyde + H+ + NADPH -> Ethanol + NADP+ in the cytosol. Alcohol dehydrogenase (ethanol, NADP), chloroplast, encoded by H312_01173-t26_1-p1.
- Beta-D-Fructose 1,6-bisphosphate -> Dihydroxyacetone phosphate + Glyceraldehyde 3-phosphate in the cytosol. Fructose-bisphosphate aldolase, encoded by H312_01178-t26_1-p1.
- Dihydroxyacetone phosphate + D-Erythrose 4-phosphate -> Sedoheptulose 1,7-bisphosphate in the cytosol. Sedoheptulose 1,7-bisphosphate D-glyceraldehyde-3-phosphate-lyase, encoded by H312_01178-t26_1-p1.
- Dihydroxyacetone phosphate + H+ + NADPH -> Glycerol 3-phosphate + NADP+ in the cytosol. Glycerol-3-phosphate dehydrogenase [NAD(P)], encoded by H312_01191-t26_1-p1.
- 0.01 CDPdiacylglycerol yeast specific + Glycerol 3-phosphate -> CMP + H+ + 0.01 Phosphatidylglycerophosphate yeast specific in the cytosol. CDP diacylglycerol  serine O phosphatidyltransferae  yeast specific  mitochondrial, encoded by H312_03616-t26_1-p1.
- Palmitoyl-CoA (n-C16:0CoA) + 11-cis-Retinol -> CoA + 11-cis-Retinyl palmitate in the cytosol. Palmitoyl-CoA:retinol O-acyltransferase (cis-retinol), encoded by H312_00374-t26_1-p1.
- Palmitoyl-CoA (n-C16:0CoA) + All-trans-Retinol -> CoA + All-trans-Retinyl palmitate in the cytosol. Palmitoyl-CoA:retinol O-acyltransferase (trans-retinol), encoded by H312_00374-t26_1-p1.
- 3-Oxododecanoyl-CoA + CoA -> Acetyl-CoA + Decanoyl-CoA (n-C10:0CoA) in the cytosol. Acetyl CoA C acyltransferase  decanoyl CoA   peroxisomal, encoded by H312_02759-t26_1-p1.
- 3-Oxotetradecanoyl-CoA + CoA -> Acetyl-CoA + Dodecanoyl-CoA (n-C12:0CoA) in the cytosol. Acetyl CoA C acetyltransferase  dodecanoyl   peroxisomal, encoded by H312_02759-t26_1-p1.
- 3-Oxohexadecanoyl-CoA + CoA -> Acetyl-CoA + Tetradecanoyl-CoA (n-C14:0CoA) in the cytosol. Acetyl CoA acyltransferase  tetradecanoyl CoA   peroxisomal, encoded by H312_02759-t26_1-p1.
- Glycine + H+ + Succinyl-CoA -> 5-Amino-4-oxopentanoate + CO2 + CoA in the cytosol. 5 aminolevulinate synthase, encoded by H312_00273-t26_1-p1.
- 3-Oxooctanoyl-CoA + CoA -> Acetyl-CoA + Hexanoyl-CoA (n-C6:0CoA) in the cytosol. Hexanoyl-CoA:acetyl-CoA C-acyltransferase, encoded by H312_02759-t26_1-p1.
- H2O + Ubiquinone 6 + Spermidine -> 1 3 Diaminopropane + 4-Aminobutanal + Ubiquinol 6 in the cytosol. Deoxyhypusine synthase  cytosolicmitochondrial, encoded by H312_00221-t26_1-p1.
- H+ + NADH + O2 + Squalene -> S Squalene 2 3 epoxide + H2O + NAD+ in the cytosol. Squalene epoxidase  endoplasmic reticular  NAD, encoded by H312_01100-t26_1-p1.
- Alpha-Carotene + H+ + NADPH + O2 -> Alpha-Cryptoxanthin + H2O + NADP+ in the cytosol. Alpha-carotene hydroxylase (alpha-cryptoxanthin forming), encoded by H312_01242-t26_1-p1.
- 3-Oxoacyl-CoA + CoA -> Acetyl-CoA + Acyl-CoA in the cytosol. KATp, encoded by H312_02759-t26_1-p1.
- 3-Oxodecanoyl-CoA + CoA -> Acetyl-CoA + Octanoyl-CoA (n-C8:0CoA) in the cytosol. Acetyl CoA C acetyltransferase  octanoyl CoA   peroxisomal, encoded by H312_02759-t26_1-p1.
- 3 CoA + 3 H2O + 3 NAD+ + 3 O2 + Octanoyl-CoA (n-C8:0CoA) -> 4 Acetyl-CoA + 3 Hydrogen peroxide + 3 H+ + 3 NADH in the cytosol. Fatty acid oxidation  octanoyl CoA   peroxisomal, encoded by H312_02759-t26_1-p1.
- H+ + NADPH + O2 + Zeinoxanthin -> H2O + Lutein + NADP+ in the cytosol. Zeinoxanthin hydroxylase, encoded by H312_01242-t26_1-p1.
- Acyl carrier protein + ATP + Octadecenoate (18:1(9Z)) -> AMP + H+ + Cis-octadec-9-enoyl-[acyl-carrier protein] ((9Z)-n-C18:1) + Diphosphate in the cytosol. Long-chain-fatty-acid-[acyl-carrier-protein] ligase (18:1(9Z)), encoded by H312_00407-t26_1-p1.
- Beta-D-Fructose 1,6-bisphosphate -> Dihydroxyacetone phosphate + Glyceraldehyde 3-phosphate in the cytosol. Fructose-bisphosphate aldolase, flagellar, encoded by H312_01178-t26_1-p1.
- Acyl carrier protein + ATP + Tetradecanoate (n-C14:0) -> AMP + H+ + Myristoyl-ACP (n-C14:0ACP) + Diphosphate in the cytosol. Long-chain-fatty-acid-[acyl-carrier-protein] ligase (14:0), encoded by H312_00407-t26_1-p1.
- Beta-D-Fructose 1,6-bisphosphate -> Dihydroxyacetone phosphate + Glyceraldehyde 3-phosphate in the cytosol. Fructose-bisphosphate aldolase, mitochondria, encoded by H312_01178-t26_1-p1.
- Acyl carrier protein + ATP + Hexadecanoate (n-C16:0) -> AMP + H+ + Palmitoyl-ACP (n-C16:0ACP) + Diphosphate in the cytosol. Long-chain-fatty-acid-[acyl-carrier-protein] ligase (16:0), encoded by H312_00407-t26_1-p1.
- Acyl carrier protein + ATP + Hexadecenoate (n-C16:1) -> AMP + H+ + Cis-hexadec-9-enoyl-[acyl-carrier protein] (n-C16:1) + Diphosphate in the cytosol. Long-chain-fatty-acid-[acyl-carrier-protein] ligase (16:1(9Z)), encoded by H312_00407-t26_1-p1.
- 7 CoA + 7 H2O + Hexadecenoyl-CoA (n-C16:1CoA) + 7 NAD+ + NADPH + 7 O2 -> 8 Acetyl-CoA + 7 Hydrogen peroxide + 6 H+ + 7 NADH + NADP+ in the cytosol. Fatty acid oxidation, encoded by H312_02759-t26_1-p1.
- 0.1364 L-Alanine + 0.1349 L-Arginine + 0.6245 L-Asparagine + 0.2994 L-Aspartate + 60.01 ATP + 0.0674 L-Cysteine + 0.1353 L-Glutamine + 0.3505 L-Glutamate + 0.1827 Glycine + 0.1063 L-Histidine + 0.3566 L-Isoleucine + 0.3405 L-Leucine + 0.5124 L-Lysine + 0.1019 L-Methionine + 0.1823 L-Phenylalanine + 0.1085 L-Proline + 0.3055 L-Serine + 0.2045 L-Threonine + 0.02095 L-Tryptophan + 0.1379 L-Tyrosine + 0.203 L-Valine -> 59.81 ADP + biomass + 59.81 H+ + 59.806 Phosphate in the cytosol. generic_biomass, no gene assigned.
- 0.1364 L-Alanyl-tRNA(Ala) + 0.1349 L-Arginyl-tRNA(Arg) + 0.6245 L-Asparaginyl-tRNA(Asn) + 0.2994 L-Aspartyl-tRNA(Asp) + 0.0674 L-Cysteinyl-tRNA(Cys) + 0.1 N Formylmethionyl tRNA + 0.1353 L-Glutaminyl-tRNA(Gln) + 0.3505 L-Glutamyl-tRNA(Glu) + 0.1827 Glycyl-tRNA(Gly) + 0.1063 L-Histidyl-tRNA(His) + 0.3566 L-Isoleucyl-tRNA(Ile) + 0.3405 L-Leucyl-tRNA(Leu) + 0.5124 L-Lysine-tRNA (Lys) + 0.1019 L-Methionyl-tRNA (Met) + 0.1823 L-Phenylalanyl-tRNA(Phe) + 0.1085 L-Prolyl-tRNA(Pro) + 0.3055 L-Seryl-tRNA(Ser) + 0.2045 L-Threonyl-tRNA(Thr) + 0.02095 L-Tryptophanyl-tRNA(Trp) + 0.1379 L-Tyrosyl-tRNA(Tyr) + 0.203 L-Valyl-tRNA(Val) -> protein in the cytosol. protein aggregate reaction for biomass, no gene assigned.
- 1 2 Diacyl sn glycerol dihexadec 9 enoyl n C161 -> diacyl - phosphatidylglycerol (total) in the cytosol. dgl_prod6, no gene assigned.
- 0.2 acyl - phosphatidylglycerol (total) + 4 diacyl - phosphatidylglycerol (total) + 35 Phosphatidylcholine (total) + 18 Phosphatidylethanolamine (total) + 1.5 Phosphatidylglycerol (total) + 4.25 Phosphatidylinositol (total) + 0.519 holesterol + 14 Sphingomyelin (generic) + 1.5 triacylglycerols (total) -> lipid in the cytosol. lipid aggregate reaction for biomass, no gene assigned.
- 1 2 Diacyl sn glycerol ditetradecanoyl n C140 -> diacyl - phosphatidylglycerol (total) in the cytosol. dgl_prod3, no gene assigned.
- 1 2 Diacyl sn glycerol ditetradec 7 enoyl n C141 -> diacyl - phosphatidylglycerol (total) in the cytosol. dgl_prod4, no gene assigned.
- diacylglycerols (total) -> diacyl - phosphatidylglycerol (total) in the cytosol. dgl_prod1, no gene assigned.
- 1 2 Diacyl sn glycerol dioctadecanoyl n C180 -> diacyl - phosphatidylglycerol (total) in the cytosol. dgl_prod7, no gene assigned.
- 1 2 Diacyl sn glycerol dioctadec 11 enoyl n C181 -> diacyl - phosphatidylglycerol (total) in the cytosol. dgl_prod8, no gene assigned.
- 1 2 Diacyl sn glycerol didodecanoyl n C120 -> diacyl - phosphatidylglycerol (total) in the cytosol. dgl_prod2, no gene assigned.
- 1 2 Diacyl sn glycerol dihexadecanoyl n C160 -> diacyl - phosphatidylglycerol (total) in the cytosol. dgl_prod5, no gene assigned.